Path2Models BMID000000141537: Reactions with no subsystem
Organism: Penicillium chrysogenum (strain ATCC 28089 / DSM 1075 / Wisconsin 54-1255)
25 reactions and 47 genes.

1. O3-acetyl-L-serine:thiosulfate 2-amino-2-carboxyethyltransferase (reducing, L-cysteine-forming) (MNXR15807_i), EC 2.5.1.47, 2.5.1.49, 4.2.99.8
   H(+) + thioredoxin + trioxidosulfanidosulfate(1-) + O-acetyl-L-serine zwitterion <-> thioredoxin disulfide + acetate + L-cysteine zwitterion + HSO(3)(-)  (intracellular)
   Genes: Pc20g10940 or Pc21g14890 or Pc12g05420
   KEGG R04859

2. citrate oxaloacetate-lyase (forming acetate from the pro-S carboxymethyl group of citrate) (MNXR1171_i), EC 4.1.3.6
   citrate <-> acetate + oxaloacetate  (intracellular)
   Genes: Pc12g00660 or Pc12g05400 or Pc20g13510 or Pc21g20480 or Pc21g20490
   KEGG R00362

3. R02508 (MNXR15065_i), EC 2.5.1.48
   H(+) + succinate(2-) + cystathionine <-> L-cysteine zwitterion + O-succinyl-L-homoserinate(1-)  (intracellular)
   Genes: Pc20g08350
   KEGG R02508

4. R03157 (MNXR15262_i), EC 3.1.2.4, 6.2.1.-
   CoA + ATP + 3-hydroxypropanoate <-> 3-hydroxypropanoyl-CoA(4-) + ADP + phosphate  (intracellular)
   Genes: Pc21g08400
   KEGG R03157

5. methanol:hydrogen-peroxide oxidoreductase (MNXR4427_i), EC 1.11.1.21, 1.11.1.6, 1.11.1.7
   2 H2O + formaldehyde <-> methanol + hydrogen peroxide  (intracellular)
   Genes: Pc13g06280 or Pc13g14950 or Pc16g07060 or Pc16g11860 or Pc20g06360 or Pc22g21240 or Pc12g13740
   KEGG R00602

6. Cystathionine L-homocysteine-lyase (deaminating) (MNXR14767_i), EC 4.4.1.8
   H2O + cystathionine <-> homocysteine zwitterion + NH4(+) + pyruvate  (intracellular)
   Genes: Pc13g06020
   KEGG R01285

7. 2-Acetolactate pyruvate-lyase (carboxylating) (MNXR56370_i), EC 2.2.1.6
   pyruvate + 2-Hydroxyethyl-ThPP <-> H(+) + 2-acetyllactate + Thiamine diphosphate  (intracellular)
   Genes: Pc13g10120 or Pc20g11440 or Pc22g18410 or Pc22g23110
   KEGG R03050, R04672

8. pyruvate:NAD+ 2-oxidoreductase (CoA-acetylating) (MNXR4132_i), EC 1.2.1.-, 1.2.1.51, 1.2.4.1, 1.8.1.4, 2.3.1.12
   CoA + pyruvate + NAD(+) <-> NADH(2-) + CO(2) + acetyl-CoA(4-)  (intracellular)
   Genes: Pc12g05620 or Pc14g00690 or Pc20g01630 or Pc20g04720 or Pc22g11710
   KEGG R00209

9. Acetyl-CoA:carbon-dioxide ligase (ADP-forming) (MNXR48676_i), EC 6.4.1.2
   acetyl-CoA(4-) + Carboxybiotin-carboxyl-carrier protein <-> malonyl-CoA(5-) + Holo-[carboxylase]  (intracellular)
   Genes: Pc13g03920
   KEGG R04386

10. biotin-carboxyl-carrier-protein:carbon-dioxide ligase (ADP-forming) (MNXR48675_i), EC 6.3.4.14
   ATP + bicarbonate + Holo-[carboxylase] <-> Carboxybiotin-carboxyl-carrier protein + ADP + phosphate  (intracellular)
   Genes: Pc13g03920
   KEGG R04385

11. 3-methyl-2-oxobutanoate:[dihydrolipoyllysine-residue (2-methylpropanoyl)transferase] lipoyllysine 2-oxidoreductase (decarboxylating, acceptor-2-methylpropanoylating) (MNXR48459_i), EC 1.2.4.4
   H(+) + 3-methyl-2-oxobutanoate + Enzyme N6-(lipoyl)lysine <-> CO(2) + [Dihydrolipoyllysine-residue (2-methylpropanoyl)transferase] S-(2-methylpropanoyl)dihydrolipoyllysine  (intracellular)
   Genes: Pc12g08790 or Pc12g11200
   KEGG R01701

12. (S)-3-Methyl-2-oxopentanoate:[dihydrolipoyllysine-residue (2-methylpropanoyl)transferase] lipoyllysine 2-oxidoreductase (decarboxylating, acceptor-2-methylpropanoylating) (MNXR48658_i), EC 1.2.4.4
   H(+) + (S)-3-methyl-2-oxovalerate + Enzyme N6-(lipoyl)lysine <-> CO(2) + [Dihydrolipoyllysine-residue (2-methylpropanoyl)transferase] S-(2-methylbutanoyl)dihydrolipoyllysine  (intracellular)
   Genes: Pc12g08790 or Pc12g11200
   KEGG R04225

13. 4-methyl-2-oxopentanoate:[dihydrolipoyllysine-residue (2-methylpropanoyl)transferase] lipoyllysine 2-oxidoreductase (decarboxylating, acceptor-2-methylpropanoylating) (MNXR48460_i), EC 1.2.4.4
   H(+) + 4-methyl-2-oxopentanoate + Enzyme N6-(lipoyl)lysine <-> CO(2) + [Dihydrolipoyllysine-residue (2-methylpropanoyl)transferase] S-(3-methylbutanoyl)dihydrolipoyllysine  (intracellular)
   Genes: Pc12g08790 or Pc12g11200
   KEGG R01702

14. 2-Oxoglutarate dehydrogenase complex (MNXR595_i), EC 1.2.1.52, 1.2.4.2, 1.8.1.4, 2.3.1.61
   CoA + 2-oxoglutarate + NAD(+) <-> NADH(2-) + CO(2) + succinyl-CoA(5-)  (intracellular)
   Genes: Pc20g04720 or Pc20g08570 or Pc22g04770
   KEGG R08549

15. 2-oxoglutarate:[dihydrolipoyllysine-residue succinyltransferase]-lipoyllysine 2-oxidoreductase (decarboxylating, acceptor-succinylating) (MNXR48458_i), EC 1.2.4.2
   2 H(+) + 2-oxoglutarate + Enzyme N6-(lipoyl)lysine <-> CO(2) + [Dihydrolipoyllysine-residue succinyltransferase] S-succinyldihydrolipoyllysine  (intracellular)
   Genes: Pc20g04720 or Pc20g08570 or Pc22g04770
   KEGG R01700

16. (1R,2S)-1-hydroxybutane-1,2,4-tricarboxylate:NAD+ oxidoreductase (decarboxylating) (MNXR55811_i), EC 1.1.1.87
   H(+) + oxalo-glutarate <-> CO(2) + 2-oxoadipate(2-)  (intracellular)
   Genes: Pc18g05890
   KEGG R01936

17. RXN-13158.c (MNXR5662_i), EC 1.1.1.85
   NAD(+) + (2R,3S)-3-isopropylmalate(2-) <-> NADH(2-) + CO(2) + 4-methyl-2-oxopentanoate  (intracellular)
   Genes: Pc16g13350 or Pc22g00840
   KEGG R10052

18. 2-Propyn-1-al:NAD+ oxidoreductase (MNXR15207_i), EC 1.2.1.3
   H2O + prop-2-ynal + NAD(+) <-> 2 H(+) + NADH(2-) + propynoate  (intracellular)
   Genes: Pc06g00180 or Pc21g22810 or Pc22g24860
   KEGG R02940

19. (1R,2S)-1-hydroxybutane-1,2,4-tricarboxylate:NAD+ oxidoreductase (decarboxylating) (MNXR55626_i), EC 1.1.1.155, 1.1.1.87
   H(+) + NADH(2-) + oxalo-glutarate <-> NAD(+) + (1R,2S)-homoisocitrate  (intracellular)
   Genes: Pc18g05890
   KEGG R04862

20. L-Histidinol:NAD+ oxidoreductase (MNXR2968_i), EC 1.1.1.23
   3 H(+) + 2 NADH(2-) + L-histidine zwitterion <-> L-histidinol(1+) + H2O + 2 NAD(+)  (intracellular)
   Genes: Pc16g14140
   KEGG R01158

21. citrate hydroxymutase (MNXR30608_i), EC 4.2.1.3
   isocitrate(3-) <-> citrate  (intracellular)
   Genes: Pc13g03110 or Pc22g02000
   KEGG R01324

22. squalene synthase (MNXR55919_i), EC 2.5.1.21
   H(+) + 2 Farnesyl diphosphate + NADPH <-> 2 diphosphate(3-) + squalene + NADP(+)  (intracellular)
   Genes: Pc21g13930
   KEGG R06223

23. succinate:acceptor oxidoreductase (MNXR56677_i), EC 1.3.99.1
   AH2 + fumarate(2-) <-> succinate(2-) + an oxidized electron acceptor  (intracellular)
   Genes: Pc06g01810 or Pc20g06030 or Pc21g09900 or Pc22g14260
   KEGG R00412

24. 3-isopropylmalate dehydratase (MNXR6217_i), EC 4.2.1.33
   (2S)-2-isopropylmalate(2-) <-> (2R,3S)-3-isopropylmalate(2-)  (intracellular)
   Genes: Pc15g00510
   KEGG R10170

25. BIOMASS_REACTION
   glycine + L-tyrosine zwitterion + L-aspartate(1-) + L-lysinium(1+) + L-threonine zwitterion + L-isoleucine zwitterion + L-leucine zwitterion + L-valine zwitterion + L-argininium(1+) + L-asparagine zwitterion + glutamate(1-) + L-glutamine zwitterion + L-proline + L-histidine zwitterion + L-alanine zwitterion + L-serine + L-cysteine zwitterion + L-methionine zwitterion + L-phenylalanine + L-tryptophan zwitterion + AMP + GMP(3-) + CMP + UMP(2-) + dAMP + dGMP(2-) + dCMP(2-) + dTMP + glycogen + ATP -> ADP + phosphate + biomass  (biomass)

Genes: Pc13g03920, Pc20g10940, Pc21g14890, Pc12g05420, Pc21g08400, Pc06g00180, Pc21g22810, Pc22g24860, Pc13g10120, Pc20g11440, Pc22g18410, Pc22g23110, Pc13g06280, Pc13g14950, Pc16g07060, Pc16g11860, Pc20g06360, Pc22g21240, Pc12g13740, Pc20g08350, Pc13g06020, Pc12g08790, Pc12g11200, Pc13g03110, Pc22g02000, Pc21g13930, Pc12g05620, Pc14g00690, Pc20g01630, Pc20g04720, Pc22g11710, Pc20g08570, Pc22g04770, Pc06g01810, Pc20g06030, Pc21g09900, Pc22g14260, Pc12g00660, Pc12g05400, Pc20g13510, Pc21g20480, Pc21g20490, Pc18g05890, Pc16g13350, Pc22g00840, Pc15g00510, Pc16g14140